A KEGG organism pathway
Organism: Microbacterium sp. Nx66 (Prokaryotes > Bacteria > Actinomycetota > Microbacterium)
Genes are placed on KEGG's reference pathway by orthology. The organism may not use every step.
Only part of this genome's gene assignments is listed here. (part 3 of 4)

[Further reactions]
- trans-Cinnamate <=> cis-3-(3-Carboxyethenyl)-3,5-cyclohexadiene-1,2-diol. trans-Cinnamate + Oxygen + NADH + H+ <=> cis-3-(3-Carboxyethenyl)-3,5-cyclohexadiene-1,2-diol + NAD+ (R06783, EC 1.14.12.19). Catalysed by 3-phenylpropionate/trans-cinnamate dioxygenase ferredoxin component: bphA (MICNX66_1903).
- Phenylacetic acid <=> Phenylacetyl-CoA. ATP + Phenylacetic acid + CoA <=> AMP + Diphosphate + Phenylacetyl-CoA (R02539, EC 6.2.1.30). Catalysed by phenylacetate-CoA ligase: paaK (MICNX66_0989).
- Phenylacetyl-CoA <=> 2-(1,2-Epoxy-1,2-dihydrophenyl)acetyl-CoA. Phenylacetyl-CoA + Oxygen + NADPH + H+ <=> 2-(1,2-Epoxy-1,2-dihydrophenyl)acetyl-CoA + H2O + NADP+ (R09838, EC 1.14.13.149). Catalysed by ring-1,2-phenylacetyl-CoA epoxidase subunit PaaA: paaA (MICNX66_0981); ring-1,2-phenylacetyl-CoA epoxidase subunit PaaB: paaB (MICNX66_0980); ring-1,2-phenylacetyl-CoA epoxidase subunit PaaC: paaC (MICNX66_0979); ring-1,2-phenylacetyl-CoA epoxidase subunit PaaD: paaD (MICNX66_0978); ring-1,2-phenylacetyl-CoA epoxidase subunit PaaE: paaJ (MICNX66_0977).
- 5-Carboxy-2-pentenoyl-CoA <=> (3S)-3-Hydroxyadipyl-CoA. 5-Carboxy-2-pentenoyl-CoA + H2O <=> (3S)-3-Hydroxyadipyl-CoA (R06942, EC 4.2.1.17). Catalysed by enoyl-CoA hydratase: ldeF.
- 3-Oxoadipyl-CoA <=> Succinyl-CoA. Succinyl-CoA + Acetyl-CoA <=> CoA + 3-Oxoadipyl-CoA (R00829, EC 2.3.1.16). Catalysed by acetyl-CoA acyltransferase: fadA, paaJ.
- Coproporphyrin III <=> Fe-coproporphyrin III. Fe-coproporphyrin III + 2 H+ <=> Coproporphyrin III + Fe2+ (R11329, EC 4.99.1.9). Catalysed by protoporphyrin/coproporphyrin ferrochelatase: hemH.
- L-Tryptophan <=> L-Formylkynurenine. L-Tryptophan + Oxygen <=> L-Formylkynurenine (R00678, EC 1.13.11.11). Catalysed by tryptophan 2,3-dioxygenase: kynA (MICNX66_2878).
- L-Leucine <=> 4-Methyl-2-oxopentanoate. L-Leucine + 2-Oxoglutarate <=> 4-Methyl-2-oxopentanoate + L-Glutamate (R01090, EC 2.6.1.42). Catalysed by branched-chain amino acid aminotransferase: ilvE.
- 4-Methyl-2-oxopentanoate + Thiamin diphosphate <=> 3-Methyl-1-hydroxybutyl-ThPP + CO2 (R07601, EC 1.2.4.4). Catalysed by 2-oxoisovalerate dehydrogenase E1 component subunit alpha: bkdA (MICNX66_0998), bkdA (MICNX66_1655), bkdA (MICNX66_3343); 2-oxoisovalerate dehydrogenase E1 component subunit beta: pdhB (MICNX66_0997), pdhB (MICNX66_1656), pdhB (MICNX66_3342).
- 3-Methyl-1-hydroxybutyl-ThPP + Enzyme N6-(lipoyl)lysine <=> [Dihydrolipoyllysine-residue (2-methylpropanoyl)transferase] S-(3-methylbutanoyl)dihydrolipoyllysine + Thiamin diphosphate (R07602, EC 1.2.4.4). Catalysed by 2-oxoisovalerate dehydrogenase E1 component subunit alpha: bkdA; 2-oxoisovalerate dehydrogenase E1 component subunit beta: pdhB.
- 3-Methylcrotonyl-CoA <=> 3-Methylglutaconyl-CoA. ATP + 3-Methylcrotonyl-CoA + HCO3- <=> ADP + Orthophosphate + 3-Methylglutaconyl-CoA (R04138, EC 6.4.1.4). Catalysed by 3-methylcrotonyl-CoA carboxylase alpha subunit: accA (MICNX66_1661); 3-methylcrotonyl-CoA carboxylase beta subunit: MICNX66_1660.
- D-Mannose 6-phosphate <=> D-Mannose 1-phosphate (R01818, EC 5.4.2.8). Catalysed by phosphomannomutase: MICNX66_2286.
- L-Galactose <=> L-Galactono-1,4-lactone. L-Galactose + NAD+ <=> L-Galactono-1,4-lactone + NADH + H+ (R07675, EC 1.1.1.122). Catalysed by D-threo-aldose 1-dehydrogenase: fdh (MICNX66_3093), fdh (MICNX66_3120).
- Oxaloacetate <=> L-Aspartate. L-Aspartate + 2-Oxoglutarate <=> Oxaloacetate + L-Glutamate (R00355, EC 2.6.1.1). Catalysed by aspartate aminotransferase: aspC (MICNX66_2700).
- Pyruvate <=> L-Alanine. L-Alanine + 2-Oxoglutarate <=> Pyruvate + L-Glutamate (R00258, EC 2.6.1.2). Catalysed by alanine-synthesizing transaminase: yfbQ (MICNX66_1273), yfbQ (MICNX66_2902).
- Anthraniloyl-CoA <=> 2-Methylquinolin-4-ol. Anthraniloyl-CoA + 2 Malonyl-CoA <=> 2-Methylquinolin-4-ol + 3 CO2 + 3 CoA (R12049, EC 2.3.1.-). Catalysed by acyl carrier protein: acpP (MICNX66_1868).
- Indoleglycerol phosphate <=> Indole. Indoleglycerol phosphate <=> Indole + D-Glyceraldehyde 3-phosphate (R02340, EC 4.2.1.20). Catalysed by tryptophan synthase alpha chain: trpA (MICNX66_1723).
- Pantetheine 4'-phosphate <=> Dephospho-CoA. ATP + Pantetheine 4'-phosphate <=> Diphosphate + Dephospho-CoA (R03035, EC 2.7.7.3). Catalysed by pantetheine-phosphate adenylyltransferase: coaD (MICNX66_1550).
- 2-Oxo-3-hydroxy-4-phosphobutanoate <=> O-Phospho-4-hydroxy-L-threonine. O-Phospho-4-hydroxy-L-threonine + 2-Oxoglutarate <=> 2-Oxo-3-hydroxy-4-phosphobutanoate + L-Glutamate (R05085, EC 2.6.1.52). Catalysed by phosphoserine aminotransferase: serC (MICNX66_2447).
- Pyridoxine phosphate <=> Pyridoxal phosphate. Pyridoxine phosphate + Oxygen <=> Hydrogen peroxide + Pyridoxal phosphate (R00278, EC 1.4.3.5). Catalysed by pyridoxamine 5'-phosphate oxidase: pdxH (MICNX66_1890).
- 2,4-Diacetamido-2,4,6-trideoxy-beta-L-gulose <=> 5,7-Diacetamido-3,5,7,9-tetradeoxy-L-glycero-D-galacto-non-2-ulosonic acid. 2,4-Diacetamido-2,4,6-trideoxy-beta-L-gulose + Phosphoenolpyruvate + H2O <=> 5,7-Diacetamido-3,5,7,9-tetradeoxy-L-glycero-D-galacto-non-2-ulosonic acid + Orthophosphate (R12565, EC 2.5.1.-). Catalysed by 2,4-diacetamido-2,4,6-trideoxy-beta-L-gulose transferase: neuB (MICNX66_1223).
- 2-trans,6-trans-Farnesal <=> Farnesoic acid. 2-trans,6-trans-Farnesal + NAD+ + H2O <=> Farnesoic acid + NADH + H+ (R08146, EC 1.2.1.3). Catalysed by aldehyde dehydrogenase (NAD+): dhaS (MICNX66_2038).
- Isocitrate <=> Glyoxylate. Isocitrate <=> Succinate + Glyoxylate (R00479, EC 4.1.3.1). Catalysed by isocitrate/methylisocitrate lyase: aceA.
- L-Threonine <=> 2-Oxobutanoate. L-Threonine <=> 2-Oxobutanoate + Ammonia (R00996, EC 4.3.1.19). Catalysed by threonine dehydratase: tdcB (MICNX66_1093).
- Very-long-chain acyl-CoA <=> Very-long-chain alpha-carboxyacyl-CoA. ATP + Very-long-chain acyl-CoA + HCO3- <=> ADP + Orthophosphate + Very-long-chain alpha-carboxyacyl-CoA (R13256, EC 6.4.1.-). Catalysed by acetyl-CoA/propionyl-CoA/long-chain acyl-CoA carboxylase, biotin carboxylase, biotin carboxyl carrier protein: bccA; propionyl-CoA/long-chain acyl-CoA carboxylase carboxyl transferase subunit: yqjD.
- Indoleglycerol phosphate <=> L-Tryptophan. L-Serine + Indoleglycerol phosphate <=> L-Tryptophan + D-Glyceraldehyde 3-phosphate + H2O (R02722, EC 4.2.1.20). Catalysed by tryptophan synthase alpha chain: trpA.
- (2R)-O-Phospho-3-sulfolactate <=> (2R)-3-Sulfolactate. (2R)-O-Phospho-3-sulfolactate + H2O <=> (2R)-3-Sulfolactate + Orthophosphate (R05789, EC 3.1.3.71). Catalysed by 2-phosphosulfolactate phosphatase: MICNX66_0781.
- (2R)-3-Sulfolactate <=> 3-Sulfopyruvate. (2R)-3-Sulfolactate + NAD+ <=> 3-Sulfopyruvate + NADH + H+ (R07136, EC 1.1.1.37). Catalysed by malate dehydrogenase: mdh.
- L-Tyrosine <=> 3-(4-Hydroxyphenyl)pyruvate. L-Tyrosine + 2-Oxoglutarate <=> 3-(4-Hydroxyphenyl)pyruvate + L-Glutamate (R00734, EC 2.6.1.1, 2.6.1.9). Catalysed by aspartate aminotransferase: aspC; histidinol-phosphate aminotransferase: hisC, pat.
- L-Aspartate <=> beta-Alanine. L-Aspartate <=> beta-Alanine + CO2 (R00489, EC 4.1.1.15). Catalysed by glutamate decarboxylase: gadB.
- 3-Oxopropanoate <=> Acetyl-CoA. 3-Oxopropanoate + CoA + NAD+ <=> Acetyl-CoA + CO2 + NADH + H+ (R00705, EC 1.2.1.18, 1.2.1.27). Catalysed by malonate-semialdehyde dehydrogenase (acetylating) / methylmalonate-semialdehyde dehydrogenase: bauC (MICNX66_2966), bauC (MICNX66_3079).
- 3-Oxopropanoate <=> Acetyl-CoA. 3-Oxopropanoate + CoA + NADP+ <=> Acetyl-CoA + CO2 + NADPH + H+ (R00706, EC 1.2.1.18). Catalysed by malonate-semialdehyde dehydrogenase (acetylating) / methylmalonate-semialdehyde dehydrogenase: bauC.
- Pantothenate <=> D-4'-Phosphopantothenate. ATP + Pantothenate <=> ADP + D-4'-Phosphopantothenate (R03018, EC 2.7.1.33). Catalysed by type I pantothenate kinase: coaA (MICNX66_0834).
- 2-Hydroxy-5-carboxymethylmuconate semialdehyde <=> 5-Carboxymethyl-2-hydroxymuconate. 2-Hydroxy-5-carboxymethylmuconate semialdehyde + NAD+ + H2O <=> 5-Carboxymethyl-2-hydroxymuconate + NADH + H+ (R04418, EC 1.2.1.60). Catalysed by 5-carboxymethyl-2-hydroxymuconic-semialdehyde dehydrogenase: dhaS (MICNX66_0963).
- Acetyl-CoA + Malonyl-[acyl-carrier protein] <=> Acetoacetyl-[acp]. Acetyl-CoA + Malonyl-[acyl-carrier protein] <=> Acetoacetyl-[acp] + CoA + CO2 (R10707, EC 2.3.1.180). Catalysed by 3-oxoacyl-[acyl-carrier-protein] synthase III: fabH (MICNX66_1867).
- L-Serine <=> Pyruvate. L-Serine <=> Pyruvate + Ammonia (R00220, EC 4.3.1.19). Catalysed by threonine dehydratase: tdcB.
- 3-Aminopropanal <=> beta-Alanine. 3-Aminopropanal + NAD+ + H2O <=> beta-Alanine + NADH + H+ (R00904, EC 1.2.1.3, 1.2.1.5). Catalysed by aldehyde dehydrogenase (NAD+): dhaS; aldehyde dehydrogenase (NAD(P)+): MICNX66_0491.
- dTDP-glucose <=> dTDP-4-oxo-6-deoxy-D-glucose. dTDP-glucose <=> dTDP-4-oxo-6-deoxy-D-glucose + H2O (R06513, EC 4.2.1.46). Catalysed by dTDP-glucose 4,6-dehydratase: spsJ (MICNX66_0501).
- L-Glutamate + L-Cysteine <=> gamma-L-Glutamyl-L-cysteine. ATP + L-Glutamate + L-Cysteine <=> ADP + Orthophosphate + gamma-L-Glutamyl-L-cysteine (R00894, EC 6.3.2.2). Catalysed by glutamate---cysteine ligase / carboxylate-amine ligase: MICNX66_1575.
- Glycolipid 4 <=> Glycolipid 5. UDP-alpha-D-galactofuranose + Glycolipid 4 <=> UDP + Glycolipid 5 (R12080, EC 2.4.1.288). Catalysed by galactofuranosylgalactofuranosylrhamnosyl-N-acetylglucosaminyl-diphospho-decaprenol beta-1,5/1,6-galactofuranosyltransferase: MICNX66_1248.
- GDP <=> GTP. ATP + GDP <=> ADP + GTP (R00330, EC 2.7.4.6). Catalysed by nucleoside-diphosphate kinase: ndk.
- 1D-myo-Inositol 3-phosphate <=> myo-Inositol. 1D-myo-Inositol 3-phosphate + H2O <=> myo-Inositol + Orthophosphate (R01187, EC 3.1.3.25). Catalysed by myo-inositol-1(or 4)-monophosphatase: suhB (MICNX66_0804).
- N4-Acetylaminobutanal <=> 4-Acetamidobutanoate. N4-Acetylaminobutanal + NAD+ + H2O <=> 4-Acetamidobutanoate + NADH + H+ (R05050, EC 1.2.1.3). Catalysed by aldehyde dehydrogenase (NAD+): dhaS.
- [Protein]-S8-aminomethyldihydrolipoyllysine + Tetrahydrofolate <=> Dihydrolipoylprotein + 5,10-Methylenetetrahydrofolate + Ammonia (R04125, EC 2.1.2.10). Catalysed by glycine cleavage system T protein (aminomethyltransferase): gcvT.
- 2,5-Dioxopentanoate <=> 2-Oxoglutarate. 2,5-Dioxopentanoate + NADP+ + H2O <=> 2-Oxoglutarate + NADPH + H+ (R00264, EC 1.2.1.3). Catalysed by aldehyde dehydrogenase (NAD+): dhaS.
- 1,6-Anhydro-N-acetyl-beta-muramate <=> N-Acetylmuramic acid 6-phosphate. ATP + 1,6-Anhydro-N-acetyl-beta-muramate + H2O <=> ADP + N-Acetylmuramic acid 6-phosphate (R12755, EC 2.7.1.170). Catalysed by anhydro-N-acetylmuramic acid kinase: anmK (MICNX66_3209).
- 3-Phosphonooxypyruvate <=> O-Phospho-L-serine. O-Phospho-L-serine + 2-Oxoglutarate <=> 3-Phosphonooxypyruvate + L-Glutamate (R04173, EC 2.6.1.52). Catalysed by phosphoserine aminotransferase: serC.
- Prephenate <=> Phenylpyruvate. Prephenate <=> Phenylpyruvate + H2O + CO2 (R01373, EC 4.2.1.51). Catalysed by prephenate dehydratase: pheA (MICNX66_3024).
- Phenylpyruvate <=> L-Phenylalanine. L-Phenylalanine + 2-Oxoglutarate <=> Phenylpyruvate + L-Glutamate (R00694, EC 2.6.1.1, 2.6.1.9). Catalysed by aspartate aminotransferase: aspC; histidinol-phosphate aminotransferase: hisC, pat.
- L-Arogenate <=> L-Phenylalanine. L-Arogenate <=> L-Phenylalanine + H2O + CO2 (R00691, EC 4.2.1.51). Catalysed by prephenate dehydratase: pheA.
- N,N'-Diacetyllegionaminate <=> CMP-N,N'-diacetyllegionaminate. CTP + N,N'-Diacetyllegionaminate <=> CMP-N,N'-diacetyllegionaminate + Diphosphate (R10182, EC 2.7.7.82). Catalysed by CMP-N,N'-diacetyllegionaminic acid synthase: ptmB (MICNX66_1226).
- Betaine aldehyde <=> Betaine. Betaine aldehyde + NAD+ + H2O <=> Betaine + NADH + 2 H+ (R02565, EC 1.2.1.8). Catalysed by betaine-aldehyde dehydrogenase: prr (MICNX66_3046).
- Betaine aldehyde <=> Betaine. Betaine aldehyde + NADP+ + H2O <=> Betaine + NADPH + 2 H+ (R02566, EC 1.2.1.8). Catalysed by betaine-aldehyde dehydrogenase: prr.
- D-Glucose 1-phosphate <=> D-Glucose 6-phosphate (R08639, EC 5.4.2.2). Catalysed by phosphoglucomutase: pgm.
- UDP-N-acetyl-alpha-D-glucosamine <=> UDP-N-acetyl-D-mannosamine (R00420, EC 5.1.3.14). Catalysed by UDP-N-acetylglucosamine 2-epimerase (non-hydrolysing): wbpI (MICNX66_1240).
- Hexadecanoic acid <=> Palmitoyl-CoA. ATP + Hexadecanoic acid + CoA <=> AMP + Palmitoyl-CoA + Diphosphate (R01280, EC 6.2.1.3). Catalysed by long-chain-fatty-acid---CoA ligase: MICNX66_0109, MICNX66_1615.
- D-Ribose 5-phosphate <=> 5-Phospho-alpha-D-ribose 1-diphosphate. ATP + D-Ribose 5-phosphate <=> AMP + 5-Phospho-alpha-D-ribose 1-diphosphate (R01049, EC 2.7.6.1). Catalysed by ribose-phosphate pyrophosphokinase: prs (MICNX66_2328).
- D-Ribose 5-phosphate + D-Glyceraldehyde 3-phosphate + L-Glutamine <=> Pyridoxal phosphate. D-Ribose 5-phosphate + D-Glyceraldehyde 3-phosphate + L-Glutamine <=> Pyridoxal phosphate + L-Glutamate + 3 H2O + Orthophosphate (R10089, EC 4.3.3.6). Catalysed by pyridoxal 5'-phosphate synthase pdxS subunit: pdxS (MICNX66_1778); pyridoxal 5'-phosphate synthase pdxT subunit: pdxT (MICNX66_1777).
- Malonyl-[acyl-carrier protein] + Hexadecanoyl-[acp] <=> 3-Oxostearoyl-[acp]. Hexadecanoyl-[acp] + Malonyl-[acyl-carrier protein] <=> 3-Oxostearoyl-[acp] + Acyl-carrier protein + CO2 (R07762, EC 2.3.1.179). Catalysed by 3-oxoacyl-[acyl-carrier-protein] synthase II: fabF.
- CoA <=> Acyl-carrier protein. CoA + Apo-[acyl-carrier protein] <=> Adenosine 3',5'-bisphosphate + Acyl-carrier protein (R01625, EC 2.7.8.7). Catalysed by holo-[acyl-carrier protein] synthase: acpS (MICNX66_0836).
- Acetoacetyl-CoA <=> Acetoacetate. Succinyl-CoA + Acetoacetate <=> Succinate + Acetoacetyl-CoA (R00410, EC 2.8.3.5). Catalysed by 3-oxoacid CoA-transferase subunit A: scoA (MICNX66_1490); 3-oxoacid CoA-transferase subunit B: scoB (MICNX66_1491).
- 3-Oxopropanoate <=> beta-Alanine. beta-Alanine + 2-Oxoglutarate <=> 3-Oxopropanoate + L-Glutamate (R00908, EC 2.6.1.19, 2.6.1.55). Catalysed by 4-aminobutyrate aminotransferase / (S)-3-amino-2-methylpropionate transaminase / 5-aminovalerate transaminase: gabT; taurine---2-oxoglutarate transaminase: MICNX66_2967.
- Propanoyl-CoA <=> Propanoyl phosphate. Propanoyl-CoA + Orthophosphate <=> Propanoyl phosphate + CoA (R00921, EC 2.3.1.8). Catalysed by phosphate acetyltransferase: pta.
- Propanoyl-CoA <=> 2-Methylacetoacetyl-CoA. Propanoyl-CoA + Acetyl-CoA <=> CoA + 2-Methylacetoacetyl-CoA (R00927, EC 2.3.1.16). Catalysed by acetyl-CoA acyltransferase: fadA, paaJ.
- Fumarate <=> L-Aspartate. L-Aspartate <=> Fumarate + Ammonia (R00490, EC 4.3.1.1). Catalysed by aspartate ammonia-lyase: aspA (MICNX66_1422).
- L-Glutamate <=> L-Glutamine. L-Glutamine + H2O <=> L-Glutamate + Ammonia (R00256, EC 3.5.1.2, 6.3.5.5). Catalysed by glutaminase: glsA (MICNX66_1161); carbamoyl-phosphate synthase small subunit: pyrAA; phosphoribosylformylglycinamidine synthase subunit PurQ / glutaminase: purQ.
- L-Glutamate <=> D-Glutamate (R00260, EC 5.1.1.3). Catalysed by glutamate racemase: rcmE (MICNX66_2268).
- 2-Oxoglutarate <=> L-Glutamate. 2 L-Glutamate + NADP+ <=> L-Glutamine + 2-Oxoglutarate + NADPH + H+ (R00114, EC 1.4.1.13). Catalysed by glutamate synthase (NADPH) large chain: gltA; glutamate synthase (NADPH) small chain: gltB.
- (4R)-4-Hydroxy-2-oxoglutarate <=> L-erythro-4-Hydroxyglutamate. L-erythro-4-Hydroxyglutamate + 2-Oxoglutarate <=> (4R)-4-Hydroxy-2-oxoglutarate + L-Glutamate (R05052, EC 2.6.1.1). Catalysed by aspartate aminotransferase: aspC.
- Pyridoxine <=> Pyridoxine phosphate. ATP + Pyridoxine <=> ADP + Pyridoxine phosphate (R01909, EC 2.7.1.35). Catalysed by pyridoxine kinase: pdxY (MICNX66_1780).
- Glycine <=> L-2-Amino-3-oxobutanoic acid. Acetyl-CoA + Glycine <=> CoA + L-2-Amino-3-oxobutanoic acid (R00371, EC 2.3.1.29). Catalysed by glycine C-acetyltransferase: kbl (MICNX66_2028).
- Glycine <=> L-Threonine. L-Threonine <=> Glycine + Acetaldehyde (R00751, EC 4.1.2.48). Catalysed by threonine aldolase: ltaE (MICNX66_2832).
- L-Threonine <=> L-2-Amino-3-oxobutanoic acid. L-Threonine + NAD+ <=> L-2-Amino-3-oxobutanoic acid + NADH + H+ (R01465, EC 1.1.1.103). Catalysed by threonine 3-dehydrogenase: tdh (MICNX66_2029).
- Pyruvate <=> (S)-Lactate. (S)-Lactate + 2 Ferricytochrome c <=> Pyruvate + 2 Ferrocytochrome c + 2 H+ (R00196, EC 1.1.2.3). Catalysed by L-lactate dehydrogenase (cytochrome): lldD (MICNX66_2609), lldD (MICNX66_2993).
- Acetaldehyde <=> Acetate. Acetaldehyde + NAD+ + H2O <=> Acetate + NADH + H+ (R00710, EC 1.2.1.3). Catalysed by aldehyde dehydrogenase (NAD+): dhaS.
- Acetaldehyde <=> Acetate. Acetaldehyde + NADP+ + H2O <=> Acetate + NADPH + H+ (R00711, EC 1.2.1.5). Catalysed by aldehyde dehydrogenase (NAD(P)+): MICNX66_0491.
- Pyruvate <=> Acetyl-CoA. Pyruvate + CoA + NAD+ <=> Acetyl-CoA + CO2 + NADH + H+ (R00209, EC 1.2.1.104). Catalysed by pyruvate dehydrogenase E1 component: aceE (MICNX66_1864); pyruvate dehydrogenase E2 component (dihydrolipoyllysine-residue acetyltransferase): aceF (MICNX66_1835).
- Pyruvate <=> (S)-Lactate. (S)-Lactate + NAD+ <=> Pyruvate + NADH + H+ (R00703, EC 1.1.1.27). Catalysed by L-lactate dehydrogenase: ldh (MICNX66_1862).
- Pyruvate <=> (R)-Lactate. (R)-Lactate + NAD+ <=> Pyruvate + NADH + H+ (R00704, EC 1.1.1.28). Catalysed by D-lactate dehydrogenase (quinone): dld (MICNX66_2584).
- L-Cysteate <=> 3-Sulfopyruvate. L-Cysteate + 2-Oxoglutarate <=> 3-Sulfopyruvate + L-Glutamate (R02433, EC 2.6.1.1). Catalysed by aspartate aminotransferase: aspC.
- D-Alanine <=> D-Alanyl-D-alanine. ATP + 2 D-Alanine <=> ADP + Orthophosphate + D-Alanyl-D-alanine (R01150, EC 6.3.2.4). Catalysed by D-alanine-D-alanine ligase: ddl (MICNX66_0302), ddl (MICNX66_1545).
- Pyruvate <=> Mercaptopyruvate. Mercaptopyruvate + Thioredoxin <=> Hydrogen sulfide + Pyruvate + Thioredoxin disulfide (R03105, EC 2.8.1.2). Catalysed by thiosulfate/3-mercaptopyruvate sulfurtransferase: sseA (MICNX66_1803), sseB (MICNX66_3356).
- 3-Sulfinylpyruvate <=> 3-Sulfino-L-alanine. 3-Sulfino-L-alanine + 2-Oxoglutarate <=> 3-Sulfinylpyruvate + L-Glutamate (R02619, EC 2.6.1.1). Catalysed by aspartate aminotransferase: aspC.
- L-Cysteine + [Enzyme]-cysteine <=> [Enzyme]-S-sulfanylcysteine. [Enzyme]-cysteine + L-Cysteine <=> [Enzyme]-S-sulfanylcysteine + L-Alanine (R07460, EC 2.8.1.7). Catalysed by cysteine desulfurase: iscS (MICNX66_1139), iscS (MICNX66_1610).
- 3-Sulfino-L-alanine <=> Hypotaurine. 3-Sulfino-L-alanine <=> Hypotaurine + CO2 (R02466, EC 4.1.1.15). Catalysed by glutamate decarboxylase: gadB.
- Taurine <=> L-Cysteate. L-Cysteate <=> Taurine + CO2 (R01682, EC 4.1.1.15). Catalysed by glutamate decarboxylase: gadB.
- Taurine <=> Sulfoacetaldehyde. Taurine + 2-Oxoglutarate <=> Sulfoacetaldehyde + L-Glutamate (R01684, EC 2.6.1.55). Catalysed by taurine---2-oxoglutarate transaminase: MICNX66_2967.
- Pyruvate <=> (R)-Lactate. (R)-Lactate + Quinone <=> Pyruvate + Hydroquinone (R11591, EC 1.1.5.12). Catalysed by D-lactate dehydrogenase (quinone): dld.
- Mercaptopyruvate <=> L-Cysteine. L-Cysteine + 2-Oxoglutarate <=> Mercaptopyruvate + Glutamate (R00896, EC 2.6.1.1). Catalysed by aspartate aminotransferase: aspC.
- Phosphoenolpyruvate <=> Pyruvate. Nucleoside triphosphate + Pyruvate <=> NDP + Phosphoenolpyruvate (R02320, EC 2.7.1.40). Catalysed by pyruvate kinase: pyk.
- 2-Oxoglutarate <=> Succinyl-CoA. 2-Oxoglutarate + CoA + NAD+ <=> Succinyl-CoA + CO2 + NADH + H+ (R08549, EC 1.2.1.105). Catalysed by multifunctional 2-oxoglutarate metabolism enzyme: kgd (MICNX66_1288).
- D-Glutamate <=> D-Glutamine. D-Glutamine + H2O <=> D-Glutamate + Ammonia (R01579, EC 3.5.1.2). Catalysed by glutaminase: glsA; phosphoribosylformylglycinamidine synthase subunit PurQ / glutaminase: purQ.
- Succinate semialdehyde <=> 2,4-Dihydroxyhept-2-enedioate. Succinate semialdehyde + Pyruvate <=> 2,4-Dihydroxyhept-2-enedioate (R01647, EC 4.1.2.52). Catalysed by 4-hydroxy-2-oxoheptanedioate aldolase: hpcH (MICNX66_0960).
- 2-Methylpropanoyl-CoA <=> 2-Methylprop-2-enoyl-CoA. 2-Methylpropanoyl-CoA + Acceptor <=> 2-Methylprop-2-enoyl-CoA + Reduced acceptor (R02661, EC 1.3.8.5). Catalysed by short-chain 2-methylacyl-CoA dehydrogenase: ldeJ (MICNX66_1662).
- 2-Methylprop-2-enoyl-CoA <=> (S)-3-Hydroxyisobutyryl-CoA. 2-Methylprop-2-enoyl-CoA + H2O <=> (S)-3-Hydroxyisobutyryl-CoA (R04224, EC 4.2.1.17). Catalysed by enoyl-CoA hydratase: ldeF.
- (S)-Methylmalonate semialdehyde <=> Propanoyl-CoA. (S)-Methylmalonate semialdehyde + CoA + NAD+ <=> Propanoyl-CoA + CO2 + NADH + H+ (R00935, EC 1.2.1.27). Catalysed by malonate-semialdehyde dehydrogenase (acetylating) / methylmalonate-semialdehyde dehydrogenase: bauC.
- (S)-Methylmalonate semialdehyde <=> Methylmalonate. (S)-Methylmalonate semialdehyde + NAD+ + H2O <=> Methylmalonate + NADH + H+ (R03869, EC 1.2.1.3). Catalysed by aldehyde dehydrogenase (NAD+): dhaS.
- (S)-Methylmalonate semialdehyde <=> L-3-Aminoisobutanoate. L-3-Aminoisobutanoate + 2-Oxoglutarate <=> (S)-Methylmalonate semialdehyde + L-Glutamate (R04188, EC 2.6.1.22). Catalysed by 4-aminobutyrate aminotransferase / (S)-3-amino-2-methylpropionate transaminase / 5-aminovalerate transaminase: gabT.
- Phenylacetic acid <=> Phenylacetaldehyde. Phenylacetaldehyde + NAD+ + H2O <=> Phenylacetic acid + NADH + H+ (R02536, EC 1.2.1.5). Catalysed by aldehyde dehydrogenase (NAD(P)+): MICNX66_0491.
- Phenylacetic acid <=> Phenylacetaldehyde. Phenylacetaldehyde + NADP+ + H2O <=> Phenylacetic acid + NADPH + H+ (R02537, EC 1.2.1.5). Catalysed by aldehyde dehydrogenase (NAD(P)+): MICNX66_0491.
- 4-Hydroxyphenylacetaldehyde <=> 4-Hydroxyphenylacetate. 4-Hydroxyphenylacetaldehyde + NAD+ + H2O <=> 4-Hydroxyphenylacetate + NADH + H+ (R02695, EC 1.2.1.5). Catalysed by aldehyde dehydrogenase (NAD(P)+): MICNX66_0491.
- 4-Hydroxyphenylacetaldehyde <=> 4-Hydroxyphenylacetate. 4-Hydroxyphenylacetaldehyde + NADP+ + H2O <=> 4-Hydroxyphenylacetate + NADPH + H+ (R02697, EC 1.2.1.5). Catalysed by aldehyde dehydrogenase (NAD(P)+): MICNX66_0491.
- Mandelonitrile <=> Prunasin. Prunasin + H2O <=> Mandelonitrile + D-Glucose (R02558, EC 3.2.1.21). Catalysed by beta-glucosidase: MICNX66_1960, MICNX66_2367.
- Prunasin <=> Amygdalin. Prunasin + D-Glucose <=> Amygdalin + H2O (R02985, EC 3.2.1.21). Catalysed by beta-glucosidase: MICNX66_1960, MICNX66_2367.
- Quercetin <=> Isoquercitrin. Isoquercitrin + H2O <=> Quercetin + beta-D-Glucose (R13065, EC 3.2.1.21). Catalysed by beta-glucosidase: MICNX66_1960, MICNX66_2367.
- Itaconate <=> Itaconyl-CoA. ATP + Itaconate + CoA <=> ADP + Orthophosphate + Itaconyl-CoA (R02404, EC 6.2.1.5). Catalysed by succinyl-CoA synthetase alpha subunit: sucD; succinyl-CoA synthetase beta subunit: sucC.
- D-Fructose 6-phosphate <=> D-Fructose 1,6-bisphosphate. Diphosphate + D-Fructose 6-phosphate <=> Orthophosphate + D-Fructose 1,6-bisphosphate (R00764, EC 2.7.1.90). Catalysed by ATP-dependent phosphofructokinase / diphosphate-dependent phosphofructokinase: pfp.
- GTP <=> Guanosine 3'-diphosphate 5'-triphosphate. ATP + GTP <=> AMP + Guanosine 3'-diphosphate 5'-triphosphate (R00429, EC 2.7.6.5). Catalysed by GTP diphosphokinase / guanosine-3',5'-bis(diphosphate) 3'-diphosphatase: rsh (MICNX66_1769); GTP pyrophosphokinase: ywaC (MICNX66_0343).
- Guanosine 3',5'-bis(diphosphate) <=> GDP. Guanosine 3',5'-bis(diphosphate) + H2O <=> GDP + Diphosphate (R00336, EC 3.1.7.2). Catalysed by GTP diphosphokinase / guanosine-3',5'-bis(diphosphate) 3'-diphosphatase: rsh.
- GDP <=> GTP. GTP + Pyruvate <=> GDP + Phosphoenolpyruvate (R00430, EC 2.7.1.40). Catalysed by pyruvate kinase: pyk.
- Guanine <=> GMP. GMP + Diphosphate <=> Guanine + 5-Phospho-alpha-D-ribose 1-diphosphate (R01229, EC 2.4.2.8). Catalysed by hypoxanthine phosphoribosyltransferase: hprT (MICNX66_0628).
- Xanthine <=> Xanthosine 5'-phosphate. Xanthosine 5'-phosphate + Diphosphate <=> Xanthine + 5-Phospho-alpha-D-ribose 1-diphosphate (R02142, EC 2.4.2.8). Catalysed by hypoxanthine phosphoribosyltransferase: hprT.
- Xanthosine 5'-phosphate <=> Xanthosine. Xanthosine 5'-phosphate + H2O <=> Xanthosine + Orthophosphate (R02719, EC 3.1.3.5). Catalysed by 5'-nucleotidase: hdpA.
- Xanthosine <=> Xanthine. Xanthosine + Orthophosphate <=> Xanthine + alpha-D-Ribose 1-phosphate (R02297, EC 2.4.2.1). Catalysed by purine-nucleoside phosphorylase: deoD.
- dGTP <=> dGMP. dGTP + H2O <=> dGMP + Diphosphate (R01855, EC 3.6.1.-). Catalysed by XTP/dITP diphosphohydrolase: rdgB (MICNX66_2266).
- Deoxyguanosine <=> dGMP. dGMP + H2O <=> Deoxyguanosine + Orthophosphate (R01968, EC 3.1.3.5). Catalysed by 5'-nucleotidase: hdpA.
- Deoxyguanosine <=> Guanine. Deoxyguanosine + Orthophosphate <=> Guanine + 2-Deoxy-D-ribose 1-phosphate (R01969, EC 2.4.2.1). Catalysed by purine-nucleoside phosphorylase: deoD.
- Dihydrofolate <=> Folate. Dihydrofolate + NAD+ <=> Folate + NADH + H+ (R02235, EC 1.5.1.3). Catalysed by dihydrofolate reductase: folA.
- Folate <=> Tetrahydrofolate. Tetrahydrofolate + 2 NAD+ <=> Folate + 2 NADH + 2 H+ (R00937, EC 1.5.1.3). Catalysed by dihydrofolate reductase: folA.
- Tetrahydrofolate <=> 10-Formyltetrahydrofolate. 10-Formyltetrahydrofolate + H2O <=> Formate + Tetrahydrofolate (R00944, EC 3.5.1.10). Catalysed by formyltetrahydrofolate deformylase: purU (MICNX66_2851).
- Tetrahydrofolate <=> 10-Formyltetrahydrofolate. L-Methionyl-tRNA + 10-Formyltetrahydrofolate <=> Tetrahydrofolate + N-Formylmethionyl-tRNA (R03940, EC 2.1.2.9). Catalysed by methionyl-tRNA formyltransferase: fmt (MICNX66_1734).
- Tetrahydrofolate <=> 5,10-Methenyltetrahydrofolate. 5'-Phosphoribosylglycinamide + 5,10-Methenyltetrahydrofolate + H2O <=> 5'-Phosphoribosyl-N-formylglycinamide + Tetrahydrofolate (R04326, EC 2.1.2.2). Catalysed by phosphoribosylglycinamide formyltransferase 1: purN.
- Folate <=> Tetrahydrofolate. Tetrahydrofolate + 2 NADP+ <=> Folate + 2 NADPH + 2 H+ (R00940, EC 1.5.1.3). Catalysed by dihydrofolate reductase: folA.
- Dihydrofolate <=> Folate. Dihydrofolate + NADP+ <=> Folate + NADPH + H+ (R02236, EC 1.5.1.3). Catalysed by dihydrofolate reductase: folA.
- L-Methionine <=> Methanethiol. O-Acetyl-L-homoserine + Methanethiol <=> L-Methionine + Acetate (R00651, EC 2.5.1.49). Catalysed by O-acetylhomoserine (thiol)-lyase: metY (MICNX66_1300), metY (MICNX66_1539), metY (MICNX66_2070).
- Thiosulfate <=> Sulfite. Thiosulfate + Cyanide ion <=> Sulfite + Thiocyanate (R01931, EC 2.8.1.1). Catalysed by thiosulfate/3-mercaptopyruvate sulfurtransferase: sseA, sseB.
- Adenosine <=> Adenine. Adenosine + Orthophosphate <=> Adenine + alpha-D-Ribose 1-phosphate (R01561, EC 2.4.2.1). Catalysed by purine-nucleoside phosphorylase: deoD.
- AMP <=> Adenine. AMP + Diphosphate <=> Adenine + 5-Phospho-alpha-D-ribose 1-diphosphate (R00190, EC 2.4.2.7). Catalysed by adenine phosphoribosyltransferase: apt (MICNX66_0364).
- 3',5'-Cyclic AMP <=> AMP. 3',5'-Cyclic AMP + H2O <=> AMP (R00191, EC 3.1.4.53). Catalysed by 3',5'-cyclic-AMP phosphodiesterase: cpdA (MICNX66_0260), cpdA (MICNX66_1421).
- dATP <=> dADP. dATP + Pyruvate <=> dADP + Phosphoenolpyruvate (R01138, EC 2.7.1.40). Catalysed by pyruvate kinase: pyk.
- dAMP <=> Deoxyadenosine. dAMP + H2O <=> Deoxyadenosine + Orthophosphate (R02088, EC 3.1.3.5). Catalysed by 5'-nucleotidase: hdpA.
- Deoxyadenosine <=> Deoxyinosine. Deoxyadenosine + H2O <=> Deoxyinosine + Ammonia (R02556, EC 3.5.4.4). Catalysed by adenosine deaminase: add.
- Deoxyadenosine <=> Adenine. Deoxyadenosine + Orthophosphate <=> Adenine + 2-Deoxy-D-ribose 1-phosphate (R02557, EC 2.4.2.1). Catalysed by purine-nucleoside phosphorylase: deoD.
- 1-(5'-Phosphoribosyl)-5-amino-4-imidazolecarboxamide <=> 5-Amino-4-imidazolecarboxyamide. 1-(5'-Phosphoribosyl)-5-amino-4-imidazolecarboxamide + Diphosphate <=> 5-Amino-4-imidazolecarboxyamide + 5-Phospho-alpha-D-ribose 1-diphosphate (R04378, EC 2.4.2.7). Catalysed by adenine phosphoribosyltransferase: apt.
- Inosine <=> Hypoxanthine. Inosine + H2O <=> Hypoxanthine + D-Ribose (R01770, EC 3.2.2.2). Catalysed by inosine/uridine nucleosidase: rihA (MICNX66_0035).
- Hypoxanthine <=> Deoxyinosine. Deoxyinosine + Orthophosphate <=> Hypoxanthine + 2-Deoxy-D-ribose 1-phosphate (R02748, EC 2.4.2.1). Catalysed by purine-nucleoside phosphorylase: deoD.
- IMP <=> Hypoxanthine. IMP + Diphosphate <=> Hypoxanthine + 5-Phospho-alpha-D-ribose 1-diphosphate (R01132, EC 2.4.2.8). Catalysed by hypoxanthine phosphoribosyltransferase: hprT.
- Dimethylallyl diphosphate <=> tRNA containing 6-isopentenyladenosine. Dimethylallyl diphosphate + tRNA adenine <=> Diphosphate + tRNA containing 6-isopentenyladenosine (R01122, EC 2.5.1.75). Catalysed by tRNA dimethylallyltransferase: miaA (MICNX66_1468).
- 3-Methyl-2-oxobutanoic acid <=> L-Valine. L-Valine + Pyruvate <=> 3-Methyl-2-oxobutanoic acid + L-Alanine (R01215, EC 2.6.1.66). Catalysed by alanine-synthesizing transaminase: yfbQ.
- 3-Methyl-2-oxobutanoic acid <=> [Dihydrolipoyllysine-residue (2-methylpropanoyl)transferase] S-(2-methylpropanoyl)dihydrolipoyllysine. 3-Methyl-2-oxobutanoic acid + Enzyme N6-(lipoyl)lysine <=> [Dihydrolipoyllysine-residue (2-methylpropanoyl)transferase] S-(2-methylpropanoyl)dihydrolipoyllysine + CO2 (R01701, EC 1.2.4.4). Catalysed by 2-oxoisovalerate dehydrogenase E1 component subunit alpha: bkdA; 2-oxoisovalerate dehydrogenase E1 component subunit beta: pdhB.
- 2-Oxobutanoate <=> 2-(alpha-Hydroxypropyl)thiamine diphosphate. 2-Oxobutanoate + Thiamin diphosphate <=> 2-(alpha-Hydroxypropyl)thiamine diphosphate + CO2 (R10996, EC 1.2.4.4). Catalysed by 2-oxoisovalerate dehydrogenase E1 component subunit alpha: bkdA; 2-oxoisovalerate dehydrogenase E1 component subunit beta: pdhB.
- 2-(alpha-Hydroxypropyl)thiamine diphosphate <=> Enzyme N6-(S-propyldihydrolipoyl)lysine. 2-(alpha-Hydroxypropyl)thiamine diphosphate + Enzyme N6-(lipoyl)lysine <=> Enzyme N6-(S-propyldihydrolipoyl)lysine + Thiamin diphosphate (R10997, EC 1.2.4.4). Catalysed by 2-oxoisovalerate dehydrogenase E1 component subunit alpha: bkdA; 2-oxoisovalerate dehydrogenase E1 component subunit beta: pdhB.
- (S)-3-Methyl-2-oxopentanoic acid <=> [Dihydrolipoyllysine-residue (2-methylpropanoyl)transferase] S-(2-methylbutanoyl)dihydrolipoyllysine. (S)-3-Methyl-2-oxopentanoic acid + Enzyme N6-(lipoyl)lysine <=> [Dihydrolipoyllysine-residue (2-methylpropanoyl)transferase] S-(2-methylbutanoyl)dihydrolipoyllysine + CO2 (R04225, EC 1.2.4.4). Catalysed by 2-oxoisovalerate dehydrogenase E1 component subunit alpha: bkdA; 2-oxoisovalerate dehydrogenase E1 component subunit beta: pdhB.
- beta-D-Glucose <=> beta-D-Glucose 6-phosphate. ATP + beta-D-Glucose <=> ADP + beta-D-Glucose 6-phosphate (R01600, EC 2.7.1.2). Catalysed by glucokinase: MICNX66_0118.
- beta-D-Glucose <=> beta-D-Glucose 6-phosphate. Polyphosphate + beta-D-Glucose <=> Polyphosphate + beta-D-Glucose 6-phosphate (R02187, EC 2.7.1.63). Catalysed by polyphosphate glucokinase: ppgK.
- CMP <=> Cytidine. CMP + H2O <=> Cytidine + Orthophosphate (R00511, EC 3.1.3.5). Catalysed by 5'-nucleotidase: hdpA.
- Cytidine <=> Uridine. Cytidine + H2O <=> Uridine + Ammonia (R01878, EC 3.5.4.5). Catalysed by cytidine deaminase: cdd (MICNX66_2299).
- Uridine <=> Uracil. Uridine + H2O <=> Uracil + D-Ribose (R01080, EC 3.2.2.3). Catalysed by inosine/uridine nucleosidase: rihA.
- CDP <=> CMP. ATP + CMP <=> ADP + CDP (R00512, EC 2.7.4.25). Catalysed by CMP/dCMP kinase: cmk (MICNX66_2170).
- dCTP <=> dUTP. dCTP + H2O <=> dUTP + Ammonia (R02325, EC 3.5.4.13). Catalysed by dCTP deaminase: dcd (MICNX66_3304).
- dUDP <=> dUMP. ATP + dUMP <=> ADP + dUDP (R02098, EC 2.7.4.9). Catalysed by dTMP kinase: tmk.
- Cadaverine <=> 5-Aminopentanal. Cadaverine + H2O + Oxygen <=> 5-Aminopentanal + Ammonia + Hydrogen peroxide (R06740, EC 1.4.3.21). Catalysed by primary-amine oxidase: MICNX66_1025.
- L-Serine <=> 5,10-Methylenetetrahydromethanopterin. L-Serine + 5,6,7,8-Tetrahydromethanopterin <=> 5,10-Methylenetetrahydromethanopterin + Glycine + H2O (R09099, EC 2.1.2.1). Catalysed by glycine hydroxymethyltransferase: glyA.
- Uroporphyrinogen I <=> Coproporphyrinogen I. Uroporphyrinogen I <=> Coproporphyrinogen I + 4 CO2 (R04972, EC 4.1.1.37). Catalysed by uroporphyrinogen decarboxylase: hemE.
- Heme <=> Heme O. Heme + H2O + trans,trans-Farnesyl diphosphate <=> Heme O + Diphosphate (R07411, EC 2.5.1.141). Catalysed by heme o synthase: ctaB (MICNX66_1908).

The pathway described above: Metabolic pathways - Microbacterium sp. Nx66
KEGG pathway minx01100
